Valine, leucine, and isoleucine metabolism in Escherichia coli O104 H4 str 04 8351
Subsystem of AGORA2 Escherichia coli O104 H4 str 04 8351, a genome-scale metabolic model of Escherichia coli O104 H4 str 04 8351, version 2.01. It holds 32 reactions and 36 genes.

1. acyl-CoA dehydrogenase (Isobutiryl-CoA), EC 1.3.8.1
   2 isobutyryl-CoA(4-) + O2 => 2 2-Methylprop-2-enoyl-CoA + 2 Water  (cytosol)
   Genes: EUDG_RS05255
   MetaNetX MNXR428

2. (2S)-alpha-Leucine 2,3-aminomutase
   L-leucine <=> (3R)-beta-Leucine  (cytosol)
   Genes: EUDG_RS17940

3. dihydroxy-acid dehydratase (2,3-dihydroxy-3-methylbutanoate), EC 4.2.1.9
   (R)-2,3-Dihydroxy-3-methylbutanoate => 3-methyl-2-oxobutanoate + Water  (cytosol)
   Genes: 1048265.3.3293.peg
   MetaNetX MNXR68691

4. 3-methyl-2-oxobutanoate synthase, EC 2.3.3.13, 4.1.3.12
   3-Carboxy-3-hydroxy-4-methylpentanoate + Coenzyme A + proton <=> 3-methyl-2-oxobutanoate + Acetyl-CoA + Water  (cytosol)
   Genes: 1048265.3.4072.peg
   MetaNetX MNXR3135

5. Valine Transaminase, EC 2.6.1.42, 2.6.1.6
   2-Oxoglutarate + L-valine <=> 3-methyl-2-oxobutanoate + L-glutamate  (cytosol)
   Genes: 1048265.3.3292_18.peg
   KEGG R01214; MetaNetX MNXR96230

6. Valine-pyruvate aminotransferase, reversible, EC 2.6.1.66
   Pyruvate + L-valine <=> 3-methyl-2-oxobutanoate + L-alanine  (cytosol)
   Genes: 1048265.3.3089.peg
   MetaNetX MNXR5342

7. Isoleucine Transaminase, EC 2.6.1.42
   2-Oxoglutarate + L-isoleucine <=> 3-methyl-2-oxopentanoate + L-glutamate  (cytosol)
   Genes: 1048265.3.3292_18.peg
   Rhea 24804; KEGG R02199; MetaNetX MNXR96228

8. 2-oxoisovalerate dehydrogenase (acylating; 3-methyl-2-oxopentanoate), EC 1.2.1.25
   3-methyl-2-oxopentanoate + Coenzyme A + Nicotinamide adenine dinucleotide => 2-methylbutanoyl-CoA(4-) + Carbon dioxide + Nicotinamide adenine dinucleotide - reduced  (cytosol)
   MetaNetX MNXR79602

9. (S)-2-methylbutanoyl-CoA:oxygen 2,3-oxidoreductase, EC 1.3.8.1
   2 2-methylbutanoyl-CoA(4-) + O2 => 2 2-methylcrotonoyl-CoA(4-) + 2 Water  (cytosol)
   Genes: EUDG_RS05255
   MetaNetX MNXR79601

10. Leucine Transaminase, EC 2.6.1.42, 2.6.1.6, 2.6.1.67
   2-Oxoglutarate + L-leucine <=> 4-methyl-2-oxopentanoate + L-glutamate  (cytosol)
   Genes: 1048265.3.3292_18.peg
   Rhea 18324; KEGG R01090; MetaNetX MNXR96229

11. 2-oxoisovalerate dehydrogenase (acylating; 4-methyl-2-oxopentaoate), EC 1.2.1.25
   4-methyl-2-oxopentanoate + Coenzyme A + Nicotinamide adenine dinucleotide <=> Carbon dioxide + Isovaleryl-CoA + Nicotinamide adenine dinucleotide - reduced  (cytosol)
   MetaNetX MNXR3955

12. 3 hydroxyisobutyrate dehydrogenase, EC 1.1.1.31
   3-hydroxy-2-methylpropanoate + Nicotinamide adenine dinucleotide => 2-methyl-3-oxopropanoate + proton + Nicotinamide adenine dinucleotide - reduced  (cytosol)
   Genes: EUDG_RS09330 or EUDG_RS17355
   MetaNetX MNXR2960

13. (2R,3S)-3-methylmalate:NAD+ oxidoreductase
   D-erythro-3-Methylmalate + Nicotinamide adenine dinucleotide => 2-Oxobutanoate + Carbon dioxide + Nicotinamide adenine dinucleotide - reduced  (cytosol)
   Genes: 1048265.3.4071.peg

14. (S)-2-Aceto-2-hydroxybutanoate pyruvate-lyase (carboxylating), EC 2.2.1.6
   2-Oxobutanoate + Hydroxy ethyl Thiamin diphosphate <=> (S)-2-Aceto-2-hydroxybutanoate + Thiamine diphosphate  (cytosol)
   Genes: 1048265.3.3193_7.peg or 1048265.3.3194_6.peg or 1048265.3.3290_6.peg or 1048265.3.3291_7.peg or 1048265.3.4077_6.peg or 1048265.3.4078_7.peg
   MetaNetX MNXR79679

15. (S)-2-Aceto-2-hydroxybutanoate isomerase, EC 1.1.1.86, 5.4.99.3
   (S)-2-Aceto-2-hydroxybutanoate <=> (R)-3-Hydroxy-3-methyl-2-oxopentanoate  (cytosol)
   Genes: (EUDG_RS09695 or WP_001387186.1) or (EUDG_RS09695 or WP_001387186.1)
   MetaNetX MNXR76597

16. (R)-2,3-Dihydroxy-3-methylpentanoate:NADP+ oxidoreductase, EC 1.1.1.86
   (R)-2,3-Dihydroxy-3-methylpentanoate + Nicotinamide adenine dinucleotide phosphate <=> (R)-3-Hydroxy-3-methyl-2-oxopentanoate + proton + Nicotinamide adenine dinucleotide phosphate - reduced  (cytosol)
   Genes: (WP_001387186.1 or EUDG_RS09695) or (EUDG_RS09695 or WP_001387186.1)
   MetaNetX MNXR83171

17. ketol-acid reductoisomerase (2-Acetolactate), EC 1.1.1.86
   (S)-2-Aceto-2-hydroxybutanoate + proton + Nicotinamide adenine dinucleotide phosphate - reduced <=> (R)-2,3-Dihydroxy-3-methylpentanoate + Nicotinamide adenine dinucleotide phosphate  (cytosol)
   Genes: 1048265.3.3296.peg

18. Dihydroxy-acid dehydratase (2,3-dihydroxy-3-methylpentanoate), EC 4.2.1.9
   (R)-2,3-Dihydroxy-3-methylpentanoate => 3-methyl-2-oxopentanoate + Water  (cytosol)
   Genes: 1048265.3.3293.peg
   MetaNetX MNXR79704

19. pyruvatethiamin diphosphate acetaldehydetransferase, EC 2.2.1.6
   proton + Pyruvate + Thiamine diphosphate => Carbon dioxide + Hydroxy ethyl Thiamin diphosphate  (cytosol)
   Genes: ((EUDG_RS0126790 or EUDG_RS06075 or WP_001252744.1 or EUDG_RS10190 or EUDG_RS09720) and (EUDG_RS09725 or EUDG_RS10185 or EUDG_RS06080)) or (WP_000003820.1 or EUDG_RS05910) or (WP_000168480.1 or WP_001387298.1)
   MetaNetX MNXR73600

20. 2-Acetolactate pyruvate-lyase (carboxylating), EC 2.2.1.6
   (S)-2-Acetolactate + Thiamine diphosphate <=> Hydroxy ethyl Thiamin diphosphate + Pyruvate  (cytosol)
   Genes: 1048265.3.3193_7.peg or 1048265.3.3194_6.peg or 1048265.3.3290_6.peg or 1048265.3.3291_7.peg or 1048265.3.4077_6.peg or 1048265.3.4078_7.peg
   MetaNetX MNXR70454

21. acetolactate synthase, EC 2.2.1.6
   proton + 2 Pyruvate => (S)-2-Acetolactate + Carbon dioxide  (cytosol)
   Genes: WP_000168480.1 or WP_001387298.1
   MetaNetX MNXR68259

22. (S)-2-Acetolactate isomerase, EC 5.4.99.3, 1.1.1.86
   (S)-2-Acetolactate <=> 2-Oxo-3-hydroxyisovalerate  (cytosol)
   Genes: 1048265.3.3296.peg
   MetaNetX MNXR74397

23. ketol-acid reductoisomerase (2,3-dihydroxy-3-methylbutanoate), EC 1.1.1.86
   (R)-2,3-Dihydroxy-3-methylbutanoate + Nicotinamide adenine dinucleotide phosphate <=> 2-Oxo-3-hydroxyisovalerate + proton + Nicotinamide adenine dinucleotide phosphate - reduced  (cytosol)
   Genes: 1048265.3.3296.peg
   MetaNetX MNXR74267

24. ketol-acid reductoisomerase (2,3-dihydroxy-3-methylbutanoate), EC 1.1.1.86
   (R)-2,3-Dihydroxy-3-methylbutanoate + Nicotinamide adenine dinucleotide phosphate <=> (S)-2-Acetolactate + proton + Nicotinamide adenine dinucleotide phosphate - reduced  (cytosol)
   Genes: 1048265.3.3296.peg
   MetaNetX MNXR69294

25. Lipoamide synthase, EC 1.2.4.1
   S-Acetyldihydrolipoamide + Thiamine diphosphate => Hydroxy ethyl Thiamin diphosphate + lipoamide  (cytosol)
   Genes: WP_000003820.1 or EUDG_RS05910
   MetaNetX MNXR79609

26. 3-isopropylmalate dehydrogenase (EC 1.1.1.85)
   3-Carboxy-2-hydroxy-4-methylpentanoate + Nicotinamide adenine dinucleotide <=> 3-Carboxy-4-methyl-2-oxopentanoate + proton + Nicotinamide adenine dinucleotide - reduced  (cytosol)
   Genes: 1048265.3.4071.peg
   MetaNetX MNXR3132

27. 2-Oxo-4-methyl-3-carboxypentanoate decarboxylation, EC 1.1.1.85
   3-Carboxy-4-methyl-2-oxopentanoate + proton => 4-methyl-2-oxopentanoate + Carbon dioxide  (cytosol)
   MetaNetX MNXR3962

28. 3-isopropylmalate dehydratase, EC 4.2.1.33
   3-Carboxy-2-hydroxy-4-methylpentanoate <=> 2-Isopropylmaleate + Water  (cytosol)
   Genes: 1048265.3.4069_16.peg or 1048265.3.4070_15.peg
   MetaNetX MNXR3134

29. 2-isopropylmalate hydratase, EC 4.2.1.33
   2-Isopropylmaleate + Water <=> 3-Carboxy-3-hydroxy-4-methylpentanoate  (cytosol)
   Genes: 1048265.3.4069_16.peg or 1048265.3.4070_15.peg
   MetaNetX MNXR3133

30. 2-Methylacetyl-CoA thiolase, EC 2.3.1.16
   2-methylacetoacetyl-CoA(4-) + Coenzyme A => Acetyl-CoA + Propanoyl-CoA  (cytosol)
   Genes: EUDG_RS09335 or EUDG_RS17350
   MetaNetX MNXR342

31. Methylmalonyl Coenzyme A Decarboxylase, EC 4.1.1.9
   proton + (S)-methylmalonyl-CoA(5-) => Carbon dioxide + Propanoyl-CoA  (cytosol)
   Genes: WP_000122080.1 or EUDG_RS14355
   MetaNetX MNXR74464

32. (2R,3S)-2-methylmalyl-CoA hydro-lyase (2-methylfumaryl-CoA-forming)
   L-erythro-3-Methylmalyl-CoA <=> Water + proton + Mesaconyl-CoA  (cytosol)
   Genes: EUDG_RS17355 or EUDG_RS09330

Genes: WP_001387186.1, EUDG_RS09695, 1048265.3.4072.peg, 1048265.3.3193_7.peg, 1048265.3.3194_6.peg, 1048265.3.3290_6.peg, 1048265.3.3291_7.peg, 1048265.3.4077_6.peg, 1048265.3.4078_7.peg, WP_000168480.1, WP_001387298.1, EUDG_RS0126790, EUDG_RS06075, WP_001252744.1, EUDG_RS10190, EUDG_RS09720, EUDG_RS09725, EUDG_RS10185, EUDG_RS06080, WP_000003820.1, EUDG_RS05910, EUDG_RS05255, 1048265.3.3296.peg, EUDG_RS17940, 1048265.3.3293.peg, EUDG_RS09330, EUDG_RS17355, 1048265.3.3292_18.peg, 1048265.3.4071.peg, 1048265.3.4069_16.peg, 1048265.3.4070_15.peg, EUDG_RS09335, EUDG_RS17350, WP_000122080.1, EUDG_RS14355, 1048265.3.3089.peg